# Tyrosine metabolism - Rhizobium sp. SRDI969
KEGG pathway rhis00350
Organism: Rhizobium sp. SRDI969 (Prokaryotes > Bacteria > Alphaproteobacteria > Rhizobium)
Derived from the reference map by orthology, which does not show that the pathway is active here.
Only part of this genome's gene assignments is listed here.
Class: Metabolism > Amino acid metabolism

Reactions
* L-Tyrosine <=> 3-(4-Hydroxyphenyl)pyruvate. L-Tyrosine + 2-Oxoglutarate <=> 3-(4-Hydroxyphenyl)pyruvate + L-Glutamate (R00734, EC 2.6.1.1). Catalysed by aspartate aminotransferase: N2A41_14970.
* Homogentisate => 4-Maleylacetoacetate. Homogentisate + Oxygen <=> 4-Maleylacetoacetate (R02519, EC 1.13.11.5). Catalysed by homogentisate 1,2-dioxygenase: hmgA (N2A41_08145).
* 4-Maleylacetoacetate <=> 4-Fumarylacetoacetate (R03181, EC 5.2.1.2). Catalysed by maleylacetoacetate isomerase: maiA (N2A41_08155), maiA (N2A41_11535).
* 2-Hydroxy-5-carboxymethylmuconate semialdehyde <=> 5-Carboxymethyl-2-hydroxymuconate. 2-Hydroxy-5-carboxymethylmuconate semialdehyde + NAD+ + H2O <=> 5-Carboxymethyl-2-hydroxymuconate + NADH + H+ (R04418, EC 1.2.1.60). Catalysed by 5-carboxymethyl-2-hydroxymuconic-semialdehyde dehydrogenase: hpaE (N2A41_32950).
* Tyramine => 4-Hydroxyphenylacetaldehyde. Tyramine + H2O + Oxygen <=> 4-Hydroxyphenylacetaldehyde + Ammonia + Hydrogen peroxide (R02382, EC 1.4.3.21). Catalysed by primary-amine oxidase: N2A41_12930.
* 2-Hydroxyhepta-2,4-dienedioate => 2,4-Dihydroxyhept-2-enedioate. 2-Hydroxyhepta-2,4-dienedioate + H2O <=> 2,4-Dihydroxyhept-2-enedioate (R06897, EC 4.2.1.-). Catalysed by 2-oxo-hept-3-ene-1,7-dioate hydratase: hpaH (N2A41_32970).
* 2-Oxohept-3-enedioate => 2,4-Dihydroxyhept-2-enedioate. 2-Oxohept-3-enedioate + H2O <=> 2,4-Dihydroxyhept-2-enedioate (R04132, EC 4.2.1.-). Catalysed by 2-oxo-hept-3-ene-1,7-dioate hydratase: hpaH.
* Dopamine => 3,4-Dihydroxyphenylacetaldehyde. Dopamine + H2O + Oxygen <=> 3,4-Dihydroxyphenylacetaldehyde + Ammonia + Hydrogen peroxide (R04300, EC 1.4.3.21). Catalysed by primary-amine oxidase: N2A41_12930.
